One subsystem of AGORA2 Escherichia coli 99 0814, a genome-scale metabolic model of Escherichia coli 99 0814, version 2.01: 21 reactions and 32 genes.

1. aspartate kinase, irreversible
   L-aspartate + ATP → 4-Phospho-L-aspartate + ADP  (cytosol)
   Genes: 1005434.3.4849.peg or 1005434.3.5237.peg or 1005434.3.997.peg

2. aspartate-semialdehyde dehydrogenase, EC 1.2.1.11
   L-Aspartate 4-semialdehyde + NADP+ + phosphate ⇌ 4-Phospho-L-aspartate + H+ + NADPH  (cytosol)
   Genes: 1005434.3.4153_2.peg
   MetaNetX MNXR832

3. choline dehydrogenase, EC 1.1.1.-, 1.1.1.1
   Choline + NAD+ → betaine aldehyde + H+ + NADH  (cytosol)
   Genes: BC51_RS21355 or (BC51_RS21265 or BC51_RS15665 or BC51_RS00690 or BC51_RS14580 or BC51_RS04315)
   Rhea 33054; KEGG R08557; MetaNetX MNXR96697

4. betaine-aldehyde dehydrogenase, EC 1.2.1.8
   betaine aldehyde + H2O + NAD+ → glycine betaine + 2 H+ + NADH  (cytosol)
   Genes: BC51_RS21350
   Rhea 15308; KEGG R02565; MetaNetX MNXR96237

5. betaine-aldehyde dehydrogenase, EC 1.2.1.8
   betaine aldehyde + H2O + NADP+ → glycine betaine + 2 H+ + NADPH  (cytosol)
   Genes: BC51_RS21350
   Rhea 30070; KEGG R02566; MetaNetX MNXR96238

6. homoserine dehydrogenase (NADH), EC 1.1.1.3
   L-homoserine + NAD+ ⇌ L-Aspartate 4-semialdehyde + H+ + NADH  (cytosol)
   Genes: 1005434.3.5237_1.peg or 1005434.3.997_1.peg
   MetaNetX MNXR3044

7. homoserine dehydrogenase (NADPH), EC 1.1.1.3
   L-homoserine + NADP+ ⇌ L-Aspartate 4-semialdehyde + H+ + NADPH  (cytosol)
   Genes: 1005434.3.5237.peg or 1005434.3.997.peg
   MetaNetX MNXR3045

8. homoserine kinase, EC 2.7.1.39
   ATP + L-homoserine → ADP + H+ + O-phosphonato-L-homoserine(2-)  (cytosol)
   Genes: 1005434.3.5238_6.peg
   Rhea 13988; KEGG R01771; MetaNetX MNXR100737

9. Threonine Synthase, EC 4.2.3.1
   H2O + O-phosphonato-L-homoserine(2-) → phosphate + L-threonine  (cytosol)
   Genes: 1005434.3.5239.peg
   KEGG R01466; MetaNetX MNXR104846

10. Threonine aldolase
   L-threonine → Acetaldehyde + Glycine  (cytosol)
   Genes: 1005434.3.1247.peg

11. glycine-cleavage complex, EC 1.4.4.2
   Glycine + H+ + Lipoylprotein → S-Aminomethyldihydrolipoylprotein + CO2  (cytosol)
   Genes: BC51_RS07330
   MetaNetX MNXR55549

12. glycine cleavage complex, EC 2.1.2.10
   S-Aminomethyldihydrolipoylprotein + 5,6,7,8-Tetrahydrofolate → Dihydrolipolprotein + 5,10-Methylenetetrahydrofolate + Ammonium  (cytosol)
   Genes: (BC51_RS07325 and BC51_RS07320) or (WP_001028610.1 or BC51_RS09235)
   MetaNetX MNXR82977

13. glycine-cleavage complex, EC 1.8.1.4
   Dihydrolipolprotein + NAD+ → H+ + Lipoylprotein + NADH  (cytosol)
   Genes: BC51_RS22600 or (BC51_RS07325 and BC51_RS07330) or (unknown gene and BC51_RS07325 and unknown gene)
   MetaNetX MNXR2572

14. Glycine Hydroxymethyltransferase, Reversible, EC 2.1.2.1
   L-serine + 5,6,7,8-Tetrahydrofolate ⇌ Glycine + H2O + 5,10-Methylenetetrahydrofolate  (cytosol)
   Genes: 1005434.3.3312.peg
   Rhea 15484; KEGG R00945; MetaNetX MNXR100142

15. glycine C-acetyltransferase, EC 2.3.1.29
   Acetyl-CoA + Glycine ⇌ L-2-amino-3-oxobutanoic acid + CoA  (cytosol)
   Genes: 1005434.3.4351_4.peg
   MetaNetX MNXR69171

16. L-threonine dehydrogenase, EC 1.1.1.103
   NAD+ + L-threonine → L-2-amino-3-oxobutanoic acid + H+ + NADH  (cytosol)
   Genes: 1005434.3.4350.peg
   MetaNetX MNXR69968

17. L-Threonine Deaminase, EC 4.3.1.19
   L-threonine → 2-Oxobutanoate + Ammonium  (cytosol)
   Genes: 1005434.3.3897_2.peg or 1005434.3.4568_3.peg
   KEGG R00996; MetaNetX MNXR104714

18. O-carbamoyl-L-serine ammonia-lyase (decarboxylating; pyruvate-forming)
   H2O + H+ + O-Carbamoyl-L-serine ⇌ CO2 + 2 Ammonium + Pyruvate  (cytosol)
   Genes: WP_000626399.1

19. Phosphoserine Transaminase, EC 2.6.1.52
   3-phosphonatooxypyruvate(3-) + L-glutamate → 2-Oxoglutarate + O-Phospho-L-serine  (cytosol)
   Genes: 1005434.3.1284_2.peg
   Rhea 14332; KEGG R04173; MetaNetX MNXR103225

20. Phosphoserine Phosphatase (L-Serine), EC 3.1.3.3
   H2O + O-Phospho-L-serine → phosphate + L-serine  (cytosol)
   Genes: 1005434.3.5220_4.peg
   Rhea 21211; KEGG R00582; MetaNetX MNXR103260

21. d_Serine deaminase, EC 4.3.1.18
   D-serine → Ammonium + Pyruvate  (cytosol)
   Genes: BC51_RS24010 or WP_000426437.1
   MetaNetX MNXR84189

Subsystem: Glycine, serine, alanine, and threonine metabolism